Transport reactions in Homo sapiens (part 2 of 10)
Subsystem of RPMI_8226 (SysBioChalmers/EnzymeConstrained_humanModels), a genome-scale metabolic model of Homo sapiens. It holds 1962 reactions and 330 genes.

183. Ursodeoxycholic acid 3-sulfate ABC bile acid transporter
   ATP [cytosol] + H2O [cytosol] + Ursodeoxycholic acid 3-sulfate [cytosol] => ADP [cytosol] + H+ [cytosol] + Pi [cytosol] + Ursodeoxycholic acid 3-sulfate [extracellular]
   Genes: ABCG2 or ABCC4
   Evidence: PMID 19131563, 25210150

184. Ursocholic acid ABC bile acid transporter
   ATP [cytosol] + H2O [cytosol] + Ursocholic acid; 3alpha,7beta,12alpha-Trihydroxy-5beta-cholan-24-oic acid; 3alpha,7beta,12alpha-Trihydroxy-5beta-cholanic acid; 7beta-Hydroxyisocholic acid; 7-Epicholic acid [cytosol] => ADP [cytosol] + H+ [cytosol] + Pi [cytosol] + Ursocholic acid; 3alpha,7beta,12alpha-Trihydroxy-5beta-cholan-24-oic acid; 3alpha,7beta,12alpha-Trihydroxy-5beta-cholanic acid; 7beta-Hydroxyisocholic acid; 7-Epicholic acid [extracellular]
   Genes: ABCC4
   Evidence: PMID 25210150, 26579438, 23506869

185. Tauroursodeoxycholic acid 3-sulfate ABC bile acid transporter
   ATP [cytosol] + H2O [cytosol] + Tauroursodeoxycholic acid 3-sulfate [cytosol] => ADP [cytosol] + H+ [cytosol] + Pi [cytosol] + Tauroursodeoxycholic acid 3-sulfate [extracellular]
   Genes: ABCG2 or ABCC4
   Evidence: PMID 19131563, 25210150

186. Taurodeoxycholic acid 3-sulfate ABC bile acid transporter
   ATP [cytosol] + H2O [cytosol] + Taurodeoxycholic acid 3-sulfate [cytosol] => ADP [cytosol] + H+ [cytosol] + Pi [cytosol] + Taurodeoxycholic acid 3-sulfate [extracellular]
   Genes: ABCG2 or ABCC4
   Evidence: PMID 19131563, 25210150

187. Taurochenodeoxycholic acid 3-sulfate ABC bile acid transporter
   ATP [cytosol] + H2O [cytosol] + Taurochenodeoxycholic acid 3-sulfate [cytosol] => ADP [cytosol] + H+ [cytosol] + Pi [cytosol] + Taurochenodeoxycholic acid 3-sulfate [extracellular]
   Genes: ABCG2 or ABCC4
   Evidence: PMID 19131563, 25210150

188. Taurocholic acid 3-sulfate ABC bile acid transporter
   ATP [cytosol] + H2O [cytosol] + Taurocholic acid 3-sulfate [cytosol] => ADP [cytosol] + H+ [cytosol] + Pi [cytosol] + Taurocholic acid 3-sulfate [extracellular]
   Genes: ABCG2 or ABCC4
   Evidence: PMID 19131563, 25210150

189. HMR_1914
   HCO3- [cytosol] + sulfate [extracellular] => HCO3- [extracellular] + sulfate [cytosol]
   Genes: SLC26A2 or SLC26A11
   Evidence: PMID 12759755

190. HMR_6530
   chloride [extracellular] + 2 sulfate [cytosol] => chloride [cytosol] + 2 sulfate [extracellular]
   Genes: SLC26A6

191. HMR_5990
   chloride [cytosol] + K+ [cytosol] => chloride [extracellular] + K+ [extracellular]
   Genes: SLC12A7 or SLC12A4 or SLC12A6
   Evidence: PMID 12739168, 8663127

192. HMR_4956
   2 chloride [extracellular] + K+ [extracellular] + Na+ [extracellular] => 2 chloride [cytosol] + K+ [cytosol] + Na+ [cytosol]
   Genes: SLC12A2
   Evidence: PMID 12739168, 8640224

193. HMR_5454
   chloride [extracellular] + 2 Na+ [extracellular] + taurine [extracellular] => chloride [cytosol] + 2 Na+ [cytosol] + taurine [cytosol]
   Genes: SLC6A6
   Evidence: PMID 12719981

194. HMR_4986
   taurine [cytosol] <=> taurine [peroxisome]
   Genes: SLC6A6

195. HMR_5452
   Na+ [cytosol] + taurine [cytosol] <=> Na+ [peroxisome] + taurine [peroxisome]
   Genes: SLC6A6

196. HMR_5455
   chloride [extracellular] + glycine [extracellular] + 2 Na+ [extracellular] => chloride [cytosol] + glycine [cytosol] + 2 Na+ [cytosol]
   Genes: SLC6A9 or SLC6A14
   Evidence: PMID 12719981

197. HMR_5458
   alanine [cytosol] + glycine [extracellular] <=> alanine [extracellular] + glycine [cytosol]
   Genes: SLC7A5 or SLC3A2
   Evidence: PMID 14770309, 14770310

198. HMR_5077
   alanine [extracellular] => alanine [cytosol]
   Genes: (SLC7A8 and SLC3A2) or SLC7A5 or SLC36A1 or SLC7A1 or SLC43A1 or SLC7A7 or SLC43A2
   Evidence: PMID 12930836, 16288981, 911815, 10049700, 10574970, 11389679, 11557028, 11564694, 12824232, 14574404

199. HMR_5473
   alanine [cytosol] + glutamine [extracellular] <=> alanine [extracellular] + glutamine [cytosol]
   Genes: SLC7A5 or SLC3A2
   Evidence: PMID 14770309, 14770310

200. HMR_5305
   alanine [extracellular] + Na+ [extracellular] => alanine [cytosol] + Na+ [cytosol]
   Genes: SLC6A15 or SLC1A5 or SLC38A1 or SLC1A4 or SLC38A2 or SLC7A1 or SLC6A14
   Evidence: PMID 12845534, 10823827, 11452978, 15632147

201. HMR_5474
   alanine [cytosol] + serine [extracellular] <=> alanine [extracellular] + serine [cytosol]
   Genes: SLC7A5
   Evidence: PMID 14770309, 14770310

202. HMR_5307
   alanine [extracellular] + H+ [cytosol] + 2 Na+ [extracellular] => alanine [cytosol] + H+ [extracellular] + 2 Na+ [cytosol]
   Genes: SLC38A5

203. HMR_5475
   alanine [cytosol] + methionine [extracellular] <=> alanine [extracellular] + methionine [cytosol]
   Genes: SLC7A5
   Evidence: PMID 14770309, 14770310

204. HMR_5476
   alanine [cytosol] + tryptophan [extracellular] <=> alanine [extracellular] + tryptophan [cytosol]
   Genes: SLC7A5
   Evidence: PMID 14770309, 14770310

205. HMR_5477
   alanine [cytosol] + phenylalanine [extracellular] <=> alanine [extracellular] + phenylalanine [cytosol]
   Genes: SLC7A5
   Evidence: PMID 14770309, 14770310

206. HMR_5478
   alanine [cytosol] + tyrosine [extracellular] <=> alanine [extracellular] + tyrosine [cytosol]
   Genes: SLC7A5
   Evidence: PMID 14770309, 14770310

207. HMR_5479
   alanine [cytosol] + cysteine [extracellular] <=> alanine [extracellular] + cysteine [cytosol]
   Genes: SLC7A5
   Evidence: PMID 14770309, 14770310

208. HMR_5480
   alanine [cytosol] + leucine [extracellular] <=> alanine [extracellular] + leucine [cytosol]
   Genes: SLC7A5
   Evidence: PMID 14770309, 14770310

209. HMR_5481
   alanine [cytosol] + proline [extracellular] <=> alanine [extracellular] + proline [cytosol]
   Genes: SLC7A5
   Evidence: PMID 14770309, 14770310

210. HMR_5482
   alanine [cytosol] + asparagine [extracellular] <=> alanine [extracellular] + asparagine [cytosol]
   Genes: SLC7A5
   Evidence: PMID 14770309, 14770310

211. HMR_5483
   alanine [cytosol] + valine [extracellular] <=> alanine [extracellular] + valine [cytosol]
   Genes: SLC7A5
   Evidence: PMID 14770309, 14770310

212. HMR_5484
   alanine [cytosol] + threonine [extracellular] <=> alanine [extracellular] + threonine [cytosol]
   Genes: SLC7A5
   Evidence: PMID 14770309, 14770310

213. HMR_5485
   alanine [cytosol] + homoserine [extracellular] <=> alanine [extracellular] + homoserine [cytosol]
   Genes: SLC7A5
   Evidence: PMID 14770309, 14770310

214. HMR_5486
   alanine [cytosol] + isoleucine [extracellular] <=> alanine [extracellular] + isoleucine [cytosol]
   Genes: SLC7A5
   Evidence: PMID 14770309, 14770310

215. HMR_5602
   alanine [extracellular] + glycine [cytosol] + Na+ [extracellular] => alanine [cytosol] + glycine [extracellular] + Na+ [cytosol]
   Genes: SLC7A6 or SLC7A5
   Evidence: PMID 14770309, 14770310

216. HMR_5587
   alanine [cytosol] + glycine [extracellular] + Na+ [extracellular] => alanine [extracellular] + glycine [cytosol] + Na+ [cytosol]
   Genes: SLC7A6 or SLC7A5
   Evidence: PMID 14770309, 14770310

217. HMR_5603
   alanine [extracellular] + glutamine [cytosol] + Na+ [extracellular] => alanine [cytosol] + glutamine [extracellular] + Na+ [cytosol]
   Genes: SLC7A6 or SLC1A5
   Evidence: PMID 14770309, 14770310

218. HMR_5618
   alanine [cytosol] + glutamine [extracellular] + Na+ [extracellular] => alanine [extracellular] + glutamine [cytosol] + Na+ [cytosol]
   Genes: SLC7A6 or SLC1A5
   Evidence: PMID 14770309, 14770310

219. HMR_5604
   alanine [extracellular] + Na+ [extracellular] + serine [cytosol] => alanine [cytosol] + Na+ [cytosol] + serine [extracellular]
   Genes: SLC7A6 or SLC1A5 or SLC1A4
   Evidence: PMID 14770309, 14770310

220. HMR_5633
   alanine [cytosol] + Na+ [extracellular] + serine [extracellular] => alanine [extracellular] + Na+ [cytosol] + serine [cytosol]
   Genes: SLC7A6 or SLC1A5 or SLC1A4
   Evidence: PMID 14770309, 14770310

221. HMR_5605
   alanine [extracellular] + methionine [cytosol] + Na+ [extracellular] => alanine [cytosol] + methionine [extracellular] + Na+ [cytosol]
   Genes: SLC7A6 or SLC7A5
   Evidence: PMID 14770309, 14770310

222. HMR_5648
   alanine [cytosol] + methionine [extracellular] + Na+ [extracellular] => alanine [extracellular] + methionine [cytosol] + Na+ [cytosol]
   Genes: SLC7A6 or SLC7A5
   Evidence: PMID 14770309, 14770310

223. HMR_5606
   alanine [extracellular] + Na+ [extracellular] + tryptophan [cytosol] => alanine [cytosol] + Na+ [cytosol] + tryptophan [extracellular]
   Genes: SLC7A6 or SLC7A5
   Evidence: PMID 14770309, 14770310

224. HMR_5663
   alanine [cytosol] + Na+ [extracellular] + tryptophan [extracellular] => alanine [extracellular] + Na+ [cytosol] + tryptophan [cytosol]
   Genes: SLC7A6 or SLC7A5
   Evidence: PMID 14770309, 14770310

225. HMR_5607
   alanine [extracellular] + Na+ [extracellular] + phenylalanine [cytosol] => alanine [cytosol] + Na+ [cytosol] + phenylalanine [extracellular]
   Genes: SLC7A6 or SLC7A5
   Evidence: PMID 14770309, 14770310

226. HMR_5678
   alanine [cytosol] + Na+ [extracellular] + phenylalanine [extracellular] => alanine [extracellular] + Na+ [cytosol] + phenylalanine [cytosol]
   Genes: SLC7A6
   Evidence: PMID 14770309, 14770310

227. HMR_5608
   alanine [extracellular] + Na+ [extracellular] + tyrosine [cytosol] => alanine [cytosol] + Na+ [cytosol] + tyrosine [extracellular]
   Genes: SLC7A6 or SLC7A5
   Evidence: PMID 14770309, 14770310

228. HMR_5693
   alanine [cytosol] + Na+ [extracellular] + tyrosine [extracellular] => alanine [extracellular] + Na+ [cytosol] + tyrosine [cytosol]
   Genes: SLC7A6
   Evidence: PMID 14770309, 14770310

229. HMR_5609
   alanine [extracellular] + cysteine [cytosol] + Na+ [extracellular] => alanine [cytosol] + cysteine [extracellular] + Na+ [cytosol]
   Genes: SLC7A6 or SLC1A5 or SLC1A4
   Evidence: PMID 14770309, 14770310

230. HMR_5708
   alanine [cytosol] + cysteine [extracellular] + Na+ [extracellular] => alanine [extracellular] + cysteine [cytosol] + Na+ [cytosol]
   Genes: SLC7A6 or SLC1A5 or SLC1A4
   Evidence: PMID 14770309, 14770310

231. HMR_5610
   alanine [extracellular] + leucine [cytosol] + Na+ [extracellular] => alanine [cytosol] + leucine [extracellular] + Na+ [cytosol]
   Genes: SLC7A6 or SLC7A5
   Evidence: PMID 14770309, 14770310

232. HMR_5723
   alanine [cytosol] + leucine [extracellular] + Na+ [extracellular] => alanine [extracellular] + leucine [cytosol] + Na+ [cytosol]
   Genes: SLC7A6
   Evidence: PMID 14770309, 14770310

233. HMR_5611
   alanine [extracellular] + Na+ [extracellular] + proline [cytosol] => alanine [cytosol] + Na+ [cytosol] + proline [extracellular]
   Genes: SLC7A6 or SLC7A5
   Evidence: PMID 14770309, 14770310

234. HMR_5738
   alanine [cytosol] + Na+ [extracellular] + proline [extracellular] => alanine [extracellular] + Na+ [cytosol] + proline [cytosol]
   Genes: SLC7A6
   Evidence: PMID 14770309, 14770310

235. HMR_5612
   alanine [extracellular] + asparagine [cytosol] + Na+ [extracellular] => alanine [cytosol] + asparagine [extracellular] + Na+ [cytosol]
   Genes: SLC7A6 or SLC1A5
   Evidence: PMID 14770309, 14770310

236. HMR_5753
   alanine [cytosol] + asparagine [extracellular] + Na+ [extracellular] => alanine [extracellular] + asparagine [cytosol] + Na+ [cytosol]
   Genes: SLC7A6 or SLC1A5
   Evidence: PMID 14770309, 14770310

237. HMR_5613
   alanine [extracellular] + Na+ [extracellular] + valine [cytosol] => alanine [cytosol] + Na+ [cytosol] + valine [extracellular]
   Genes: SLC7A6 or SLC7A5
   Evidence: PMID 14770309, 14770310

238. HMR_5768
   alanine [cytosol] + Na+ [extracellular] + valine [extracellular] => alanine [extracellular] + Na+ [cytosol] + valine [cytosol]
   Genes: SLC7A6
   Evidence: PMID 14770309, 14770310

239. HMR_5614
   alanine [extracellular] + Na+ [extracellular] + threonine [cytosol] => alanine [cytosol] + Na+ [cytosol] + threonine [extracellular]
   Genes: SLC7A6 or SLC1A5 or SLC1A4
   Evidence: PMID 14770309, 14770310

240. HMR_5783
   alanine [cytosol] + Na+ [extracellular] + threonine [extracellular] => alanine [extracellular] + Na+ [cytosol] + threonine [cytosol]
   Genes: SLC7A6 or SLC1A5 or SLC1A4
   Evidence: PMID 14770309, 14770310

241. HMR_5615
   alanine [extracellular] + homoserine [cytosol] + Na+ [extracellular] => alanine [cytosol] + homoserine [extracellular] + Na+ [cytosol]
   Genes: SLC7A6 or SLC7A5
   Evidence: PMID 14770309, 14770310

242. HMR_5798
   alanine [cytosol] + homoserine [extracellular] + Na+ [extracellular] => alanine [extracellular] + homoserine [cytosol] + Na+ [cytosol]
   Genes: SLC7A6
   Evidence: PMID 14770309, 14770310

243. HMR_5616
   alanine [extracellular] + isoleucine [cytosol] + Na+ [extracellular] => alanine [cytosol] + isoleucine [extracellular] + Na+ [cytosol]
   Genes: SLC7A6 or SLC7A5
   Evidence: PMID 14770309, 14770310

244. HMR_5813
   alanine [cytosol] + isoleucine [extracellular] + Na+ [extracellular] => alanine [extracellular] + isoleucine [cytosol] + Na+ [cytosol]
   Genes: SLC7A6
   Evidence: PMID 14770309, 14770310

245. HMR_5832
   alanine [extracellular] + lysine [cytosol] + Na+ [extracellular] => alanine [cytosol] + lysine [extracellular] + Na+ [cytosol]
   Genes: SLC7A6
   Evidence: PMID 14770309, 14770310

246. L-Alanine Reversible Transport via Proton Symport, Lysosomal
   alanine [lysosome] + H+ [lysosome] <=> alanine [cytosol] + H+ [cytosol]
   Genes: SLC36A1
   Evidence: PMID 11390972, 11959859

247. Hydrolysis of Alanylalanine
   H2O + D-Alanyl-D-Alanine <=> 2 alanine  (cytosol)
   Genes: CNDP2
   Evidence: PMID 6993048, 4919261, 20178671, 12473676

248. HMR_5071
   lysine [extracellular] => lysine [cytosol]
   Genes: SLC7A1
   Evidence: PMID 17466261, 7718542, 10049700, 10072483, 10391915, 10574970, 11004451, 11311135, 11389679, 11557028, 11564694, 11742812, 11827462, 12117417, 12824232, 14574404, 14770310, 7690540, 9751058, 9759917, 12883891, 16288981, 1904693, 4424190, 6432599, 9868191, 15465786, 16082501

249. HMR_5578
   arginine [cytosol] + lysine [extracellular] <=> arginine [extracellular] + lysine [cytosol]
   Genes: SLC7A6 or SLC7A5 or SLC3A2
   Evidence: PMID 14770309, 14770310

250. HMR_5068
   arginine [extracellular] => arginine [cytosol]
   Genes: SLC7A1
   Evidence: PMID 17466261, 7718542, 10049700, 10072483, 10391915, 10574970, 11004451, 11311135, 11389679, 11557028, 11564694, 11742812, 11827462, 12117417, 12824232, 14574404, 14770310, 7690540, 9751058, 9759917, 12883891, 16288981, 1904693, 4424190, 6432599, 9868191, 15465786, 16082501

251. HMR_5582
   arginine [cytosol] + ornithine [extracellular] <=> arginine [extracellular] + ornithine [cytosol]
   Genes: SLC7A6 or SLC7A5
   Evidence: PMID 14770309, 14770310

252. HMR_5583
   arginine [cytosol] + histidine [extracellular] <=> arginine [extracellular] + histidine [cytosol]
   Genes: SLC7A6 or SLC7A5
   Evidence: PMID 14770309, 14770310

253. HMR_5584
   arginine [cytosol] + citrulline [extracellular] <=> arginine [extracellular] + citrulline [cytosol]
   Genes: SLC7A6 or SLC7A5
   Evidence: PMID 14770309, 14770310

254. HMR_9592
   arginine [extracellular] + chloride [extracellular] + 2 Na+ [extracellular] => arginine [cytosol] + chloride [cytosol] + 2 Na+ [cytosol]
   Genes: SLC6A9 or SLC6A14

255. HMR_5828
   arginine [cytosol] + glycine [extracellular] + Na+ [extracellular] => arginine [extracellular] + glycine [cytosol] + Na+ [cytosol]
   Genes: SLC7A6
   Evidence: PMID 14770309, 14770310

256. Putrescine Export via Putrescine/Arginine Exchanger, EC 3.6.3.44
   arginine [extracellular] + putrescine [cytosol] => arginine [cytosol] + putrescine [extracellular]
   Genes: SLC7A7 and SLC3A2

257. HMR_5833
   alanine [extracellular] + arginine [cytosol] + Na+ [extracellular] => alanine [cytosol] + arginine [extracellular] + Na+ [cytosol]
   Genes: SLC7A6
   Evidence: PMID 14770309, 14770310

258. Transport by Y+Lat-2 into Extracellular Space
   arginine [extracellular] + N1-acetylspermidine [cytosol] => arginine [cytosol] + N1-acetylspermidine [extracellular]
   Genes: SLC7A6 and SLC3A2
   Evidence: PMID 18660501

259. HMR_5838
   arginine [cytosol] + glutamine [extracellular] + Na+ [extracellular] => arginine [extracellular] + glutamine [cytosol] + Na+ [cytosol]
   Genes: SLC7A6
   Evidence: PMID 14770309, 14770310

260. HMR_5078
   glutamine [cytosol] <=> glutamine [extracellular]
   Genes: (SLC7A8 and SLC3A2) or SLC7A5 or SLC36A1 or SLC7A1 or SLC43A1 or SLC7A7 or SLC43A2
   Evidence: PMID 12930836, 16288981, 911815, 10049700, 10574970, 11389679, 11557028, 11564694, 12824232, 14574404

261. HMR_5308
   glutamine [extracellular] + Na+ [extracellular] => glutamine [cytosol] + Na+ [cytosol]
   Genes: SLC6A15 or SLC1A5 or SLC38A1 or SLC38A2 or SLC6A14
   Evidence: PMID 12845534, 10823827, 11452978, 15632147

262. HMR_5459
   glutamine [cytosol] + glycine [extracellular] <=> glutamine [extracellular] + glycine [cytosol]
   Genes: SLC7A5
   Evidence: PMID 14770309, 14770310

263. HMR_5310
   glutamine [extracellular] + H+ [cytosol] + 2 Na+ [extracellular] => glutamine [cytosol] + H+ [extracellular] + 2 Na+ [cytosol]
   Genes: SLC38A5

264. HMR_5487
   glutamine [cytosol] + serine [extracellular] <=> glutamine [extracellular] + serine [cytosol]
   Genes: SLC7A5 or SLC3A2
   Evidence: PMID 14770309, 14770310

265. HMR_5488
   glutamine [cytosol] + methionine [extracellular] <=> glutamine [extracellular] + methionine [cytosol]
   Genes: SLC7A5
   Evidence: PMID 14770309, 14770310

266. HMR_5489
   glutamine [cytosol] + tryptophan [extracellular] <=> glutamine [extracellular] + tryptophan [cytosol]
   Genes: SLC7A5
   Evidence: PMID 14770309, 14770310

267. HMR_5490
   glutamine [cytosol] + phenylalanine [extracellular] <=> glutamine [extracellular] + phenylalanine [cytosol]
   Genes: SLC7A5
   Evidence: PMID 14770309, 14770310

268. HMR_5491
   glutamine [cytosol] + tyrosine [extracellular] <=> glutamine [extracellular] + tyrosine [cytosol]
   Genes: SLC7A5
   Evidence: PMID 14770309, 14770310

269. HMR_5492
   cysteine [cytosol] + glutamine [extracellular] <=> cysteine [extracellular] + glutamine [cytosol]
   Genes: SLC7A5 and SLC3A2
   Evidence: PMID 14770309, 14770310

270. HMR_5084
   cysteine [extracellular] => cysteine [cytosol]
   Genes: (SLC7A8 and SLC3A2) or SLC7A5 or SLC36A1 or SLC7A1 or SLC43A1 or SLC7A7 or SLC43A2
   Evidence: PMID 12930836, 16288981, 911815, 10049700, 10574970, 11389679, 11557028, 11564694, 12824232, 14574404

271. HMR_5465
   cysteine [cytosol] + glycine [extracellular] <=> cysteine [extracellular] + glycine [cytosol]
   Genes: (SLC7A8 and SLC3A2) or SLC7A5
   Evidence: PMID 14770309, 14770310

272. HMR_5504
   cysteine [cytosol] + serine [extracellular] <=> cysteine [extracellular] + serine [cytosol]
   Genes: SLC7A5
   Evidence: PMID 14770309, 14770310

273. HMR_5515
   cysteine [cytosol] + methionine [extracellular] <=> cysteine [extracellular] + methionine [cytosol]
   Genes: SLC7A5
   Evidence: PMID 14770309, 14770310

274. HMR_5525
   cysteine [cytosol] + tryptophan [extracellular] <=> cysteine [extracellular] + tryptophan [cytosol]
   Genes: SLC7A5
   Evidence: PMID 14770309, 14770310

275. HMR_5534
   cysteine [cytosol] + phenylalanine [extracellular] <=> cysteine [extracellular] + phenylalanine [cytosol]
   Genes: SLC7A5
   Evidence: PMID 14770309, 14770310

276. HMR_5542
   cysteine [cytosol] + tyrosine [extracellular] <=> cysteine [extracellular] + tyrosine [cytosol]
   Genes: SLC7A5
   Evidence: PMID 14770309, 14770310

277. HMR_5551
   cysteine [cytosol] + proline [extracellular] <=> cysteine [extracellular] + proline [cytosol]
   Genes: SLC7A5
   Evidence: PMID 14770309, 14770310

278. HMR_5552
   asparagine [cytosol] + cysteine [extracellular] <=> asparagine [extracellular] + cysteine [cytosol]
   Genes: SLC7A5
   Evidence: PMID 14770309, 14770310

279. HMR_5088
   asparagine [extracellular] => asparagine [cytosol]
   Genes: (SLC7A8 and SLC3A2) or SLC7A5 or SLC36A1 or SLC7A1 or SLC43A1 or SLC7A7 or SLC43A2
   Evidence: PMID 12930836, 16288981, 911815, 10049700, 10574970, 11389679, 11557028, 11564694, 12824232, 14574404

280. HMR_5468
   asparagine [cytosol] + glycine [extracellular] <=> asparagine [extracellular] + glycine [cytosol]
   Genes: SLC7A5
   Evidence: PMID 14770309, 14770310

281. HMR_5311
   asparagine [extracellular] + Na+ [extracellular] => asparagine [cytosol] + Na+ [cytosol]
   Genes: SLC6A15 or SLC38A1 or SLC38A2 or SLC6A14
   Evidence: PMID 12845534, 10823827, 11452978, 15632147

282. HMR_5495
   asparagine [cytosol] + glutamine [extracellular] <=> asparagine [extracellular] + glutamine [cytosol]
   Genes: SLC7A5
   Evidence: PMID 14770309, 14770310

283. HMR_5313
   asparagine [extracellular] + H+ [cytosol] + 2 Na+ [extracellular] => asparagine [cytosol] + H+ [extracellular] + 2 Na+ [cytosol]
   Genes: SLC38A5

284. HMR_5507
   asparagine [cytosol] + serine [extracellular] <=> asparagine [extracellular] + serine [cytosol]
   Genes: SLC7A5
   Evidence: PMID 14770309, 14770310

285. HMR_5518
   asparagine [cytosol] + methionine [extracellular] <=> asparagine [extracellular] + methionine [cytosol]
   Genes: SLC7A5
   Evidence: PMID 14770309, 14770310

286. HMR_5528
   asparagine [cytosol] + tryptophan [extracellular] <=> asparagine [extracellular] + tryptophan [cytosol]
   Genes: SLC7A5
   Evidence: PMID 14770309, 14770310

287. HMR_5537
   asparagine [cytosol] + phenylalanine [extracellular] <=> asparagine [extracellular] + phenylalanine [cytosol]
   Genes: SLC7A5
   Evidence: PMID 14770309, 14770310

288. HMR_5545
   asparagine [cytosol] + tyrosine [extracellular] <=> asparagine [extracellular] + tyrosine [cytosol]
   Genes: SLC7A5
   Evidence: PMID 14770309, 14770310

289. HMR_5558
   asparagine [cytosol] + leucine [extracellular] <=> asparagine [extracellular] + leucine [cytosol]
   Genes: SLC7A5
   Evidence: PMID 14770309, 14770310

290. HMR_5563
   asparagine [cytosol] + proline [extracellular] <=> asparagine [extracellular] + proline [cytosol]
   Genes: SLC7A5
   Evidence: PMID 14770309, 14770310

291. HMR_5568
   asparagine [cytosol] + valine [extracellular] <=> asparagine [extracellular] + valine [cytosol]
   Genes: SLC7A5
   Evidence: PMID 14770309, 14770310

292. HMR_5569
   asparagine [cytosol] + threonine [extracellular] <=> asparagine [extracellular] + threonine [cytosol]
   Genes: SLC7A5
   Evidence: PMID 14770309, 14770310

293. HMR_5570
   asparagine [cytosol] + homoserine [extracellular] <=> asparagine [extracellular] + homoserine [cytosol]
   Genes: SLC7A5
   Evidence: PMID 14770309, 14770310

294. HMR_5571
   asparagine [cytosol] + isoleucine [extracellular] <=> asparagine [extracellular] + isoleucine [cytosol]
   Genes: SLC7A5
   Evidence: PMID 14770309, 14770310

295. HMR_5752
   asparagine [extracellular] + glycine [cytosol] + Na+ [extracellular] => asparagine [cytosol] + glycine [extracellular] + Na+ [cytosol]
   Genes: SLC7A6
   Evidence: PMID 14770309, 14770310

296. HMR_5597
   asparagine [cytosol] + glycine [extracellular] + Na+ [extracellular] => asparagine [extracellular] + glycine [cytosol] + Na+ [cytosol]
   Genes: SLC7A6 or SLC7A5
   Evidence: PMID 14770309, 14770310

297. HMR_5754
   asparagine [extracellular] + glutamine [cytosol] + Na+ [extracellular] => asparagine [cytosol] + glutamine [extracellular] + Na+ [cytosol]
   Genes: SLC7A6 or SLC1A5
   Evidence: PMID 14770309, 14770310

298. HMR_5627
   asparagine [cytosol] + glutamine [extracellular] + Na+ [extracellular] => asparagine [extracellular] + glutamine [cytosol] + Na+ [cytosol]
   Genes: SLC7A6 or SLC1A5
   Evidence: PMID 14770309, 14770310

299. HMR_5755
   asparagine [extracellular] + Na+ [extracellular] + serine [cytosol] => asparagine [cytosol] + Na+ [cytosol] + serine [extracellular]
   Genes: SLC7A6 or SLC1A5
   Evidence: PMID 14770309, 14770310

300. HMR_5642
   asparagine [cytosol] + Na+ [extracellular] + serine [extracellular] => asparagine [extracellular] + Na+ [cytosol] + serine [cytosol]
   Genes: SLC7A6 or SLC1A5
   Evidence: PMID 14770309, 14770310

301. HMR_5756
   asparagine [extracellular] + methionine [cytosol] + Na+ [extracellular] => asparagine [cytosol] + methionine [extracellular] + Na+ [cytosol]
   Genes: SLC7A6
   Evidence: PMID 14770309, 14770310

302. HMR_5657
   asparagine [cytosol] + methionine [extracellular] + Na+ [extracellular] => asparagine [extracellular] + methionine [cytosol] + Na+ [cytosol]
   Genes: SLC7A6 or SLC7A5
   Evidence: PMID 14770309, 14770310

303. HMR_5757
   asparagine [extracellular] + Na+ [extracellular] + tryptophan [cytosol] => asparagine [cytosol] + Na+ [cytosol] + tryptophan [extracellular]
   Genes: SLC7A6
   Evidence: PMID 14770309, 14770310

304. HMR_5672
   asparagine [cytosol] + Na+ [extracellular] + tryptophan [extracellular] => asparagine [extracellular] + Na+ [cytosol] + tryptophan [cytosol]
   Genes: SLC7A6 or SLC7A5
   Evidence: PMID 14770309, 14770310

305. HMR_5758
   asparagine [extracellular] + Na+ [extracellular] + phenylalanine [cytosol] => asparagine [cytosol] + Na+ [cytosol] + phenylalanine [extracellular]
   Genes: SLC7A6
   Evidence: PMID 14770309, 14770310

306. HMR_5687
   asparagine [cytosol] + Na+ [extracellular] + phenylalanine [extracellular] => asparagine [extracellular] + Na+ [cytosol] + phenylalanine [cytosol]
   Genes: SLC7A6
   Evidence: PMID 14770309, 14770310

307. HMR_5759
   asparagine [extracellular] + Na+ [extracellular] + tyrosine [cytosol] => asparagine [cytosol] + Na+ [cytosol] + tyrosine [extracellular]
   Genes: SLC7A6
   Evidence: PMID 14770309, 14770310

308. HMR_5702
   asparagine [cytosol] + Na+ [extracellular] + tyrosine [extracellular] => asparagine [extracellular] + Na+ [cytosol] + tyrosine [cytosol]
   Genes: SLC7A6
   Evidence: PMID 14770309, 14770310

309. HMR_5760
   asparagine [extracellular] + cysteine [cytosol] + Na+ [extracellular] => asparagine [cytosol] + cysteine [extracellular] + Na+ [cytosol]
   Genes: SLC7A6 or SLC1A5
   Evidence: PMID 14770309, 14770310

310. HMR_5717
   asparagine [cytosol] + cysteine [extracellular] + Na+ [extracellular] => asparagine [extracellular] + cysteine [cytosol] + Na+ [cytosol]
   Genes: SLC7A6 or SLC1A5 or SLC1A4
   Evidence: PMID 14770309, 14770310

311. HMR_5761
   asparagine [extracellular] + leucine [cytosol] + Na+ [extracellular] => asparagine [cytosol] + leucine [extracellular] + Na+ [cytosol]
   Genes: SLC7A6
   Evidence: PMID 14770309, 14770310

312. HMR_5732
   asparagine [cytosol] + leucine [extracellular] + Na+ [extracellular] => asparagine [extracellular] + leucine [cytosol] + Na+ [cytosol]
   Genes: SLC7A6
   Evidence: PMID 14770309, 14770310

313. HMR_5762
   asparagine [extracellular] + Na+ [extracellular] + proline [cytosol] => asparagine [cytosol] + Na+ [cytosol] + proline [extracellular]
   Genes: SLC7A6
   Evidence: PMID 14770309, 14770310

314. HMR_5747
   asparagine [cytosol] + Na+ [extracellular] + proline [extracellular] => asparagine [extracellular] + Na+ [cytosol] + proline [cytosol]
   Genes: SLC7A6
   Evidence: PMID 14770309, 14770310

315. HMR_5763
   asparagine [extracellular] + Na+ [extracellular] + valine [cytosol] => asparagine [cytosol] + Na+ [cytosol] + valine [extracellular]
   Genes: SLC7A6
   Evidence: PMID 14770309, 14770310

316. HMR_5778
   asparagine [cytosol] + Na+ [extracellular] + valine [extracellular] => asparagine [extracellular] + Na+ [cytosol] + valine [cytosol]
   Genes: SLC7A6
   Evidence: PMID 14770309, 14770310

317. HMR_5764
   asparagine [extracellular] + Na+ [extracellular] + threonine [cytosol] => asparagine [cytosol] + Na+ [cytosol] + threonine [extracellular]
   Genes: SLC7A6 or SLC1A5
   Evidence: PMID 14770309, 14770310

318. HMR_5793
   asparagine [cytosol] + Na+ [extracellular] + threonine [extracellular] => asparagine [extracellular] + Na+ [cytosol] + threonine [cytosol]
   Genes: SLC7A6 or SLC1A5
   Evidence: PMID 14770309, 14770310

319. HMR_5765
   asparagine [extracellular] + homoserine [cytosol] + Na+ [extracellular] => asparagine [cytosol] + homoserine [extracellular] + Na+ [cytosol]
   Genes: SLC7A6
   Evidence: PMID 14770309, 14770310

320. HMR_5808
   asparagine [cytosol] + homoserine [extracellular] + Na+ [extracellular] => asparagine [extracellular] + homoserine [cytosol] + Na+ [cytosol]
   Genes: SLC7A6
   Evidence: PMID 14770309, 14770310

321. HMR_5766
   asparagine [extracellular] + isoleucine [cytosol] + Na+ [extracellular] => asparagine [cytosol] + isoleucine [extracellular] + Na+ [cytosol]
   Genes: SLC7A6
   Evidence: PMID 14770309, 14770310

322. HMR_5823
   asparagine [cytosol] + isoleucine [extracellular] + Na+ [extracellular] => asparagine [extracellular] + isoleucine [cytosol] + Na+ [cytosol]
   Genes: SLC7A6
   Evidence: PMID 14770309, 14770310

323. HMR_5882
   asparagine [extracellular] + lysine [cytosol] + Na+ [extracellular] => asparagine [cytosol] + lysine [extracellular] + Na+ [cytosol]
   Genes: SLC7A6
   Evidence: PMID 14770309, 14770310

324. HMR_5579
   lysine [cytosol] + ornithine [extracellular] <=> lysine [extracellular] + ornithine [cytosol]
   Genes: SLC7A6 or SLC7A5
   Evidence: PMID 14770309, 14770310

325. HMR_5580
   histidine [cytosol] + lysine [extracellular] <=> histidine [extracellular] + lysine [cytosol]
   Genes: SLC7A6 or SLC7A5
   Evidence: PMID 14770309, 14770310

326. HMR_5070
   histidine [cytosol] <=> histidine [extracellular]
   Genes: (SLC7A8 and SLC3A2) or SLC7A5 or SLC36A1 or SLC7A1 or SLC43A1 or SLC7A7 or SLC43A2
   Evidence: PMID 14770310, 11004451, 15465786, 16082501, 17466261, 7718542, 10049700, 10072483, 10391915, 10574970, 11311135, 11389679, 11557028, 11564694, 11742812, 11827462, 12117417, 12824232, 14574404, 7690540, 9751058, 9759917, 12883891, 16288981, 1904693, 4424190, 6432599, 9868191

327. HMR_5333
   histidine [extracellular] + Na+ [extracellular] => histidine [cytosol] + Na+ [cytosol]
   Genes: SLC38A2 or SLC6A14
   Evidence: PMID 10823827, 12845534

328. HMR_5585
   histidine [cytosol] + ornithine [extracellular] <=> histidine [extracellular] + ornithine [cytosol]
   Genes: SLC7A6 or SLC7A5
   Evidence: PMID 14770309, 14770310

329. HMR_5586
   citrulline [cytosol] + histidine [extracellular] <=> citrulline [extracellular] + histidine [cytosol]
   Genes: SLC7A6 or SLC7A5
   Evidence: PMID 14770309, 14770310

330. HMR_5581
   citrulline [cytosol] + lysine [extracellular] <=> citrulline [extracellular] + lysine [cytosol]
   Genes: SLC7A6 or SLC7A5
   Evidence: PMID 14770309, 14770310

331. HMR_5827
   glycine [extracellular] + lysine [cytosol] + Na+ [extracellular] => glycine [cytosol] + lysine [extracellular] + Na+ [cytosol]
   Genes: SLC7A6
   Evidence: PMID 14770309, 14770310

332. HMR_5460
   glycine [cytosol] + serine [extracellular] <=> glycine [extracellular] + serine [cytosol]
   Genes: SLC7A5 or SLC3A2
   Evidence: PMID 14770309, 14770310

333. HMR_5076
   glycine [extracellular] => glycine [cytosol]
   Genes: (SLC7A8 and SLC3A2) or SLC7A5 or SLC36A1 or SLC7A1 or SLC43A1 or SLC7A7 or SLC43A2
   Evidence: PMID 12930836, 16288981, 911815, 10049700, 10574970, 11389679, 11557028, 11564694, 12824232, 14574404

334. HMR_5461
   glycine [cytosol] + methionine [extracellular] <=> glycine [extracellular] + methionine [cytosol]
   Genes: SLC7A5
   Evidence: PMID 14770309, 14770310

335. HMR_5320
   glycine [extracellular] + Na+ [extracellular] => glycine [cytosol] + Na+ [cytosol]
   Genes: SLC38A1 or SLC38A2 or SLC6A14
   Evidence: PMID 12845534, 10823827, 11452978, 15632147

336. HMR_5462
   glycine [cytosol] + tryptophan [extracellular] <=> glycine [extracellular] + tryptophan [cytosol]
   Genes: SLC7A5
   Evidence: PMID 14770309, 14770310

337. HMR_5463
   glycine [cytosol] + phenylalanine [extracellular] <=> glycine [extracellular] + phenylalanine [cytosol]
   Genes: SLC7A5
   Evidence: PMID 14770309, 14770310

338. HMR_5464
   glycine [cytosol] + tyrosine [extracellular] <=> glycine [extracellular] + tyrosine [cytosol]
   Genes: SLC7A5
   Evidence: PMID 14770309, 14770310

339. HMR_5466
   glycine [cytosol] + leucine [extracellular] <=> glycine [extracellular] + leucine [cytosol]
   Genes: SLC7A5
   Evidence: PMID 14770309, 14770310

340. HMR_5467
   glycine [cytosol] + proline [extracellular] <=> glycine [extracellular] + proline [cytosol]
   Genes: SLC7A5
   Evidence: PMID 14770309, 14770310

341. HMR_5469
   glycine [cytosol] + valine [extracellular] <=> glycine [extracellular] + valine [cytosol]
   Genes: SLC7A5
   Evidence: PMID 14770309, 14770310

342. HMR_5470
   glycine [cytosol] + threonine [extracellular] <=> glycine [extracellular] + threonine [cytosol]
   Genes: SLC7A5 or SLC3A2
   Evidence: PMID 14770309, 14770310

343. HMR_5471
   glycine [cytosol] + homoserine [extracellular] <=> glycine [extracellular] + homoserine [cytosol]
   Genes: SLC7A5
   Evidence: PMID 14770309, 14770310

344. HMR_5472
   glycine [cytosol] + isoleucine [extracellular] <=> glycine [extracellular] + isoleucine [cytosol]
   Genes: SLC7A5
   Evidence: PMID 14770309, 14770310

345. HMR_5588
   glutamine [cytosol] + glycine [extracellular] + Na+ [extracellular] => glutamine [extracellular] + glycine [cytosol] + Na+ [cytosol]
   Genes: SLC7A6 or SLC7A5
   Evidence: PMID 14770309, 14770310

346. HMR_5493
   glutamine [cytosol] + leucine [extracellular] <=> glutamine [extracellular] + leucine [cytosol]
   Genes: SLC7A5
   Evidence: PMID 14770309, 14770310

347. HMR_5494
   glutamine [cytosol] + proline [extracellular] <=> glutamine [extracellular] + proline [cytosol]
   Genes: SLC7A5
   Evidence: PMID 14770309, 14770310

348. HMR_5496
   glutamine [cytosol] + valine [extracellular] <=> glutamine [extracellular] + valine [cytosol]
   Genes: SLC7A5
   Evidence: PMID 14770309, 14770310

349. HMR_5497
   glutamine [cytosol] + threonine [extracellular] <=> glutamine [extracellular] + threonine [cytosol]
   Genes: SLC7A5 or SLC3A2
   Evidence: PMID 14770309, 14770310

350. HMR_5498
   glutamine [cytosol] + homoserine [extracellular] <=> glutamine [extracellular] + homoserine [cytosol]
   Genes: SLC7A5
   Evidence: PMID 14770309, 14770310

351. HMR_5499
   glutamine [cytosol] + isoleucine [extracellular] <=> glutamine [extracellular] + isoleucine [cytosol]
   Genes: SLC7A5
   Evidence: PMID 14770309, 14770310

352. HMR_5617
   glutamine [extracellular] + glycine [cytosol] + Na+ [extracellular] => glutamine [cytosol] + glycine [extracellular] + Na+ [cytosol]
   Genes: SLC7A6 or SLC7A5
   Evidence: PMID 14770309, 14770310

353. HMR_5634
   glutamine [cytosol] + Na+ [extracellular] + serine [extracellular] => glutamine [extracellular] + Na+ [cytosol] + serine [cytosol]
   Genes: SLC7A6 or SLC1A5
   Evidence: PMID 14770309, 14770310

354. HMR_5619
   glutamine [extracellular] + Na+ [extracellular] + serine [cytosol] => glutamine [cytosol] + Na+ [cytosol] + serine [extracellular]
   Genes: SLC7A6 or SLC1A5
   Evidence: PMID 14770309, 14770310

355. HMR_5649
   glutamine [cytosol] + methionine [extracellular] + Na+ [extracellular] => glutamine [extracellular] + methionine [cytosol] + Na+ [cytosol]
   Genes: SLC7A6 or SLC7A5
   Evidence: PMID 14770309, 14770310

356. HMR_5620
   glutamine [extracellular] + methionine [cytosol] + Na+ [extracellular] => glutamine [cytosol] + methionine [extracellular] + Na+ [cytosol]
   Genes: SLC7A6 or SLC7A5
   Evidence: PMID 14770309, 14770310

357. HMR_5664
   glutamine [cytosol] + Na+ [extracellular] + tryptophan [extracellular] => glutamine [extracellular] + Na+ [cytosol] + tryptophan [cytosol]
   Genes: SLC7A6 or SLC7A5
   Evidence: PMID 14770309, 14770310

358. HMR_5621
   glutamine [extracellular] + Na+ [extracellular] + tryptophan [cytosol] => glutamine [cytosol] + Na+ [cytosol] + tryptophan [extracellular]
   Genes: SLC7A6 or SLC7A5
   Evidence: PMID 14770309, 14770310

359. HMR_5679
   glutamine [cytosol] + Na+ [extracellular] + phenylalanine [extracellular] => glutamine [extracellular] + Na+ [cytosol] + phenylalanine [cytosol]
   Genes: SLC7A6
   Evidence: PMID 14770309, 14770310

360. HMR_5622
   glutamine [extracellular] + Na+ [extracellular] + phenylalanine [cytosol] => glutamine [cytosol] + Na+ [cytosol] + phenylalanine [extracellular]
   Genes: SLC7A6 or SLC7A5
   Evidence: PMID 14770309, 14770310

361. HMR_5694
   glutamine [cytosol] + Na+ [extracellular] + tyrosine [extracellular] => glutamine [extracellular] + Na+ [cytosol] + tyrosine [cytosol]
   Genes: SLC7A6
   Evidence: PMID 14770309, 14770310

362. HMR_5623
   glutamine [extracellular] + Na+ [extracellular] + tyrosine [cytosol] => glutamine [cytosol] + Na+ [cytosol] + tyrosine [extracellular]
   Genes: SLC7A6 or SLC7A5
   Evidence: PMID 14770309, 14770310